Organism: Bos taurus
Category: Metabolite Pathway / Metabolic
Propagated by homology from SMP0016924

Description:
A triglyceride (TG, triacylglycerol, TAG, or triacylglyceride) is an ester derived from glycerol and three fatty acids. Triglycerides are the main constituents of body fat in humans and other animals, as well as vegetable fat. They are also present in the blood to enable the bidirectional transference of adipose fat and blood glucose from the liver, and are a major component of human skin oils. (Wikipedia) De novo biosynthesis of triglycerides is also known as the phosphatidic acid pathway, and it is mainly associated with the liver and adipose tissue. All membrane-localized enzymes are coloured dark green in the image. First, dihydroxyacetone phosphate (or glycerone phosphate) from glycolysis is used by the cytosolic enzyme glycerol-3-phosphate dehydrogenase [NAD(+)] to synthesize sn-glycerol 3-phosphate. Second, the mitochondrial outer membrane enzyme glycerol-3-phosphate acyltransferase esterifies an acyl-group to the sn-1 position of sn-glycerol 3-phosphate to form 1-acyl-sn-glycerol 3-phosphate (lysophosphatidic acid or LPA). The next three steps are localized to the endoplasmic reticulum membrane. The enzyme 1-acyl-sn-glycerol-3-phosphate acyltransferase converts LPA into phosphatidic acid (1,2-diacyl-sn-glycerol 3-phosphate) by esterifying an acyl-group to the sn-2 position of the glycerol backbone. Next, magnesium-dependent phosphatidate phosphatase catalyzes the conversion of phosphatidic acid into diacylglycerol. Last, the enzyme diacylglycerol O-acyltransferase synthesizes triacylglycerol from diacylglycerol and a fatty acyl-CoA.

Reactions among these elements:
1. Dihydroxyacetone phosphate + NADH => Glycerol 3-phosphate + NAD; catalysed by Glycerol-3-phosphate dehydrogenase [NAD(+)], cytoplasmic (GPD1)
2. Pentadecanoyl-CoA + Glycerol 3-phosphate => Coenzyme A + LysoPA(15:0/0:0); catalysed by Glycerol-3-phosphate acyltransferase (GNPAT), glycerol-3-phosphate acyltransferase
3. LysoPA(15:0/0:0) + Tetradecanoyl-CoA  => Coenzyme A + PA(15:0/14:0); catalysed by 1-Acyl-sn-glycerol-3-phosphate acyltransferase
4. PA(15:0/14:0) + Water => DG(15:0/14:0/0:0) + Phosphate; catalysed by Phosphatidate phosphatase

Proteins:
Glycerol-3-phosphate dehydrogenase [NAD(+)], cytoplasmic (GPD1, Q5EA88)

Metabolites:
Coenzyme A; DG(15:0/14:0/0:0); Dihydroxyacetone phosphate; Glycerol 3-phosphate; Hydrogen Ion; LysoPA(15:0/0:0); NAD; NADH; PA(15:0/14:0); Pentadecanoyl-CoA; Phosphate; Tetradecanoyl-CoA ; TG(15:0/14:0/16:0); Water

References:
PMID 16305752, PMID 16276094, PMID 11860120, PMID 19393038, PMID 11827942, PMID 12077321

Pathway: De Novo Triacylglycerol Biosynthesis TG(15:0/14:0/16:0) (SMP0151419)